160490.10 (emmamglass/PATHGENN): Glycerolipid metabolism
Organism: Streptococcus pyogenes M1 GAS
5 reactions and 8 genes.
The model file names no subsystems; reactions are grouped by the subsystem or pathway that their identifiers have in BiGG, VMH, KEGG or MetaCyc, so a group may be only a fragment of its pathway.
Identifiers like carg:RSJ17_13145 are KEGG genes, often of other species, which seem to stand in for this genome's matching genes.

- Diglucosyl-diacylglycerol + Phosphatidylglycerol ⇌ Glycerophosphoglycoglycerolipid + 1,2-Diacyl-sn-glycerol in the cytosol. Phosphatidylglycerol:Membrane-Derived-Oligosaccharide-D-Glucose Glycerophosphotransferase (EC 2.7.8.20), encoded by carg:RSJ17_13145 or spz:M5005_Spy0622.
- ATP + 1,2-Diacyl-sn-glycerol ⇌ ADP + 1,2-diacyl-sn-glycerol 3-phosphate + H+ in the cytosol. ATP:1,2-diacylglycerol 3-phosphotransferase (EC 2.7.1.107), encoded by spz:M5005_Spy0879 or apr:Apre_0330 or spy:SPy_0752.
- Glycerol-3-phosphate + H2O → Glycerol + Phosphate in the cytosol. Sn-Glycerol-3-Phosphate Phosphohydrolase (EC 3.1.3.21), encoded by vig:BKP57_15180.
- NAD + Glycerol ⇌ Glycerone + NADH + H+ in the cytosol. Glycerol:Nad+ 2-Oxidoreductase (EC 1.1.1.6), encoded by spy:SPy_2047.
- ATP + Glycerol ⇌ ADP + H+ + Glycerol-3-phosphate in the cytosol. ATP:glycerol 3-phosphotransferase (EC 2.7.1.30), encoded by spy:SPy_1684.

Genes: spz:M5005_Spy0879, apr:Apre_0330, spy:SPy_0752, carg:RSJ17_13145, spz:M5005_Spy0622, vig:BKP57_15180, spy:SPy_2047, spy:SPy_1684